Fatty acid oxidation in Escherichia coli KTE72
Subsystem of AGORA2 Escherichia coli KTE72, a genome-scale metabolic model of Escherichia coli KTE72, version 2.01. It holds 22 reactions and 24 genes.

1. acetyl-CoA C-acyltransferase (butanoyl-CoA) (r) (ACACT2r), EC 2.3.1.16
   Acetyl-CoA + Butanoyl-CoA ⇌ 3-Oxohexanoyl-CoA + CoA  (cytosol)
   Genes: (A1UG_RS08970 or A1UG_RS00650 or WP_000531977.1 or A1UG_RS09760 or WP_000438714.1) or (A1UG_RS08970 or WP_000786533.1 or A1UG_RS05770 or A1UG_RS00650 or WP_000656011.1 or A1UG_RS09760)

2. acetyl-CoA C-acyltransferase (hexanoyl-CoA) (r) (ACACT3r), EC 2.3.1.16
   Acetyl-CoA + Hexanoyl-CoA (n-C6:0CoA) ⇌ 3-Oxooctanoyl-CoA + CoA  (cytosol)
   Genes: A1UG_RS09760 or WP_000438714.1 or A1UG_RS08970 or A1UG_RS00650 or WP_000531977.1

3. acetyl-CoA C-acyltransferase (octanoyl-CoA) (r) (ACACT4r), EC 2.3.1.16
   Acetyl-CoA + Octanoyl-CoA (n-C8:0CoA) ⇌ 3-Oxodecanoyl-CoA + CoA  (cytosol)
   Genes: WP_000531977.1 or A1UG_RS00650 or A1UG_RS08970 or WP_000438714.1 or A1UG_RS09760

4. acetyl-CoA C-acyltransferase (decanoyl-CoA) (r) (ACACT5r), EC 2.3.1.16
   Acetyl-CoA + Decanoyl-CoA (n-C10:0CoA) ⇌ 3-Oxododecanoyl-CoA + CoA  (cytosol)
   Genes: WP_000438714.1 or A1UG_RS09760 or A1UG_RS08970 or WP_000531977.1 or A1UG_RS00650

5. acetyl-CoA C-acyltransferase (dodecanoyl-CoA) (r) (ACACT6r), EC 2.3.1.16
   Acetyl-CoA + Dodecanoyl-CoA (n-C12:0CoA) ⇌ 3-Oxotetradecanoyl-CoA + CoA  (cytosol)
   Genes: A1UG_RS09760 or WP_000438714.1 or WP_000531977.1 or A1UG_RS00650 or A1UG_RS08970

6. acetyl-CoA C-acyltransferase (tetradecanoyl-CoA) (r) (ACACT7r), EC 2.3.1.16
   Acetyl-CoA + Tetradecanoyl-CoA (n-C14:0CoA) ⇌ 3-oxopalmitoyl-CoA(4-) + CoA  (cytosol)
   Genes: WP_000438714.1 or A1UG_RS09760 or A1UG_RS08970 or WP_000531977.1 or A1UG_RS00650

7. O-Acylcarnitine acylhydrolase (ACAH)
   H2O + O-Acylcarnitine ⇌ R total + L-Carnitine + H+  (cytosol)
   Genes: WP_000815435.1 or A1UG_RS17495

8. crotonobetainyl-CoA: carnitine CoA transferase (CRNCBCT), EC 2.8.3.21
   L-Carnitine + crotonobetainyl-CoA ⇌ L-Carnitinyl-CoA + crotonobetaine  (cytosol)
   Genes: A1UG_RS23745

9. Butyrobetainyl-CoA conversion to crotonobetainyl-CoA (BBTCOAOX)
   gamma-butyrobetainyl-CoA + NAD+ ⇌ crotonobetainyl-CoA + H+ + NADH  (cytosol)

10. Acylcoa Hydrolase, Cis, Cis-11, 14-Eicosadienoyl Coenzyme A (CE4843HYDc)
   cis,cis-11,14-eicosadienoyl-CoA + H2O → CoA + Cis,Cis-11,14-Eicosadienoic Acid + H+  (cytosol)
   Genes: A1UG_RS19205 or A1UG_RS10110

11. (13Z,16Z)-Docosadi-13,16-enoyl-CoA hydrolase (DCOAH)
   (13Z,16Z)-Docosadi-13,16-enoyl-CoA + H2O ⇌ CoA + 13,16-Docosadienoic acid + 2 H+  (cytosol)
   Genes: A1UG_RS10110 or A1UG_RS19205

12. fatty-acyl-ACP hydrolase (FA80ACPHi), EC 3.1.2.21
   H2O + Octanoyl-ACP (n-C8:0ACP) → acyl carrier protein + H+ + octanoate (n-C8:0)  (cytosol)
   Genes: A1UG_RS19205 or A1UG_RS10110

13. Acetyl Coenzyme A Acp Transacylase (ACOATA), EC 2.3.1.38
   acyl carrier protein + Acetyl-CoA ⇌ Acetyl-ACP + CoA  (cytosol)
   Genes: A1UG_RS15465 and A1UG_RS15485

14. fatty-acyl-ACP hydrolase (FAACPH)
   Decanoyl-ACP (n-C10:0ACP) + H2O ⇌ acyl carrier protein + caprate + H+  (cytosol)
   Genes: A1UG_RS19205 or A1UG_RS10110

15. Malonyl Coenzyme A-Acp Transacylase (MCOATA), EC 2.3.1.85
   acyl carrier protein + Malonyl-CoA ⇌ CoA + Malonyl-[acyl-carrier protein]  (cytosol)
   Genes: A1UG_RS15480 or WP_000191380.1 or A1UG_RS11100

16. (3S)-3-Hydroxyacyl-CoA:NAD+ oxidoreductase (HACLCOAOR)
   (S)-3-Hydroxyacyl-CoA + NAD+ ⇌ 3-Oxoacyl-CoA + H+ + NADH  (cytosol)
   Genes: A1UG_RS08975 or A1UG_RS00645

17. (S)-3-Hydroxybutanoyl-CoA:NADP+ oxidoreductase (HBCOAOR)
   3-Hydroxybutanoyl-CoA + NADP+ ⇌ Acetoacetyl-CoA + 2 H+ + NADPH  (cytosol)
   Genes: WP_000982270.1

18. Palmitoyl Coenzyme A Hydrolase (HMR_0366), EC 3.1.2.2
   clupanodonyl CoA + H2O → clupanodonic acid + CoA + H+  (cytosol)
   Genes: A1UG_RS19205 or A1UG_RS10110

19. Palmitoyl Coenzyme A Hydrolase (HMR_0382), EC 3.1.2.2
   11Z,14Z,17Z-Eicosatrienoyl Coenzyme A + H2O → 11,14,17-Eicosatrienoic acid + CoA + H+  (cytosol)
   Genes: A1UG_RS10110 or A1UG_RS19205

20. Palmitoyl Coenzyme A Hydrolase (HMR_0414), EC 3.1.2.2
   adrenyl coenzyme A + H2O → adrenic acid + CoA + H+  (cytosol)
   Genes: A1UG_RS19205 or A1UG_RS10110

21. Palmitoyl-CoA:retinol O-acyltransferase (PCOAAT)
   O2 + Palmitoyl-CoA (n-C16:0CoA) + All-trans-Retinol → Retinyl Palmitate + CoA + H2O  (cytosol)
   Genes: A1UG_RS09415 or WP_000086709.1

22. (5-Glutamyl)-Peptide:Amino-Acid 5-Glutamyltransferase Arachidonic Acid Metabolism (r0641), EC 3.4.19.14
   H2O + leukotriene C4(2-) ⇌ L-glutamate + Leukotriene D4  (cytosol)
   Genes: WP_000513804.1